Pathway: Biosynthesis of nucleotide sugars - Roseinatronobacter bogoriensis subsp. barguzinensis
KEGG pathway rbg01250
Organism: Roseinatronobacter bogoriensis subsp. barguzinensis (Prokaryotes > Bacteria > Alphaproteobacteria > Roseinatronobacter)
The steps and any description are KEGG's general ones. This genome's genes are matched to them by orthology.
Class: Pathway map

UDP-MurNAc biosynthesis, Fru-6P => UDP-MurNAc (module M00995, complete in this genome)
1. D-Fructose 6-phosphate => D-Glucosamine 6-phosphate. L-Glutamine + D-Fructose 6-phosphate <=> L-Glutamate + D-Glucosamine 6-phosphate (R00768, EC 2.6.1.16). Catalysed by glutamine---fructose-6-phosphate transaminase (isomerizing): glmS (BG454_13590), BG454_18350.
2. D-Glucosamine 6-phosphate => alpha-D-Glucosamine 1-phosphate. alpha-D-Glucosamine 1-phosphate <=> D-Glucosamine 6-phosphate (R02060, EC 5.4.2.10). Catalysed by phosphoglucosamine mutase: BG454_08440.
3. alpha-D-Glucosamine 1-phosphate => N-Acetyl-alpha-D-glucosamine 1-phosphate. Acetyl-CoA + alpha-D-Glucosamine 1-phosphate <=> CoA + N-Acetyl-alpha-D-glucosamine 1-phosphate (R05332, EC 2.3.1.157). Catalysed by bifunctional UDP-N-acetylglucosamine pyrophosphorylase / glucosamine-1-phosphate N-acetyltransferase: glmU (BG454_13595).
4. N-Acetyl-alpha-D-glucosamine 1-phosphate => UDP-N-acetyl-alpha-D-glucosamine. UTP + N-Acetyl-alpha-D-glucosamine 1-phosphate <=> Diphosphate + UDP-N-acetyl-alpha-D-glucosamine (R00416, EC 2.7.7.23). Catalysed by bifunctional UDP-N-acetylglucosamine pyrophosphorylase / glucosamine-1-phosphate N-acetyltransferase: glmU.
5. UDP-N-acetyl-alpha-D-glucosamine => UDP-N-acetyl-3-(1-carboxyvinyl)-D-glucosamine. Phosphoenolpyruvate + UDP-N-acetyl-alpha-D-glucosamine <=> UDP-N-acetyl-3-(1-carboxyvinyl)-D-glucosamine + Orthophosphate (R00660, EC 2.5.1.7). Catalysed by UDP-N-acetylglucosamine 1-carboxyvinyltransferase: murA (BG454_04895).
6. UDP-N-acetyl-3-(1-carboxyvinyl)-D-glucosamine => UDP-N-acetylmuramate. UDP-N-acetylmuramate + NAD+ <=> UDP-N-acetyl-3-(1-carboxyvinyl)-D-glucosamine + NADH + H+ (R03191, EC 1.3.1.98). Catalysed by UDP-N-acetylmuramate dehydrogenase: BG454_08955. Alternatively: UDP-N-acetylmuramate + NADP+ <=> UDP-N-acetyl-3-(1-carboxyvinyl)-D-glucosamine + NADPH + H+ (R03192, EC 1.3.1.98). Catalysed by UDP-N-acetylmuramate dehydrogenase: BG454_08955.

dTDP-L-Rha biosynthesis, Glc-1P => dTDP-L-Rha (module M00793, complete in this genome)
1. D-Glucose 1-phosphate => dTDP-glucose. dTTP + D-Glucose 1-phosphate <=> Diphosphate + dTDP-glucose (R02328, EC 2.7.7.24). Catalysed by glucose-1-phosphate thymidylyltransferase: rfbA (BG454_07165).
2. dTDP-glucose => dTDP-4-oxo-6-deoxy-D-glucose. dTDP-glucose <=> dTDP-4-oxo-6-deoxy-D-glucose + H2O (R06513, EC 4.2.1.46). Catalysed by dTDP-glucose 4,6-dehydratase: rfbB (BG454_07175).
3. dTDP-4-oxo-6-deoxy-D-glucose <=> dTDP-4-dehydro-beta-L-rhamnose (R06514, EC 5.1.3.13). Catalysed by dTDP-4-dehydrorhamnose 3,5-epimerase: rfbC (BG454_07180), rfbC (BG454_07330).
4. dTDP-4-dehydro-beta-L-rhamnose => dTDP-L-rhamnose. dTDP-L-rhamnose + NADP+ <=> dTDP-4-dehydro-beta-L-rhamnose + NADPH + H+ (R02777, EC 1.1.1.133). Catalysed by dTDP-4-dehydrorhamnose reductase: rfbD (BG454_07170).

UDP-Glc biosynthesis, Glc => UDP-Glc (module M00549, complete in this genome)
1. alpha-D-Glucose => alpha-D-Glucose 6-phosphate. ATP + alpha-D-Glucose <=> ADP + alpha-D-Glucose 6-phosphate (R01786, EC 2.7.1.2). Catalysed by glucokinase: BG454_17215.
2. alpha-D-Glucose 6-phosphate => D-Glucose 1-phosphate. D-Glucose 1-phosphate <=> alpha-D-Glucose 6-phosphate (R00959, EC 5.4.2.2). Catalysed by phosphoglucomutase: BG454_11020.
3. D-Glucose 1-phosphate => UDP-glucose. UTP + D-Glucose 1-phosphate <=> Diphosphate + UDP-glucose (R00289, EC 2.7.7.9). Catalysed by UTP--glucose-1-phosphate uridylyltransferase: galU (BG454_08625), galU (BG454_10640), BG454_15880, galU (BG454_18220).

GDP-Man biosynthesis, Fru-6P => GDP-Man (module M01000, complete in this genome)
1. D-Fructose 6-phosphate <=> D-Mannose 6-phosphate. D-Mannose 6-phosphate <=> D-Fructose 6-phosphate (R00772, EC 5.3.1.8). Catalysed by mannose-6-phosphate isomerase: BG454_16495; mannose-1-phosphate guanylyltransferase / mannose-6-phosphate isomerase: BG454_18135.
2. D-Mannose 6-phosphate <=> D-Mannose 1-phosphate (R01818, EC 5.4.2.8). Catalysed by phosphomannomutase: BG454_18140.
3. D-Mannose 1-phosphate => GDP-mannose. GTP + D-Mannose 1-phosphate <=> Diphosphate + GDP-mannose (R00885, EC 2.7.7.13). Catalysed by mannose-1-phosphate guanylyltransferase / mannose-6-phosphate isomerase: BG454_18135.

UDP-GlcA/GalA biosynthesis, UDP-Glc => UDP-GlcA => UDP-GalA (module M00999, complete in this genome)
1. UDP-glucose => UDP-glucuronate. UDP-glucose + H2O + 2 NAD+ <=> UDP-glucuronate + 2 NADH + 2 H+ (R00286, EC 1.1.1.22). Catalysed by UDPglucose 6-dehydrogenase: BG454_15020.
2. UDP-glucuronate <=> UDP-D-galacturonate (R01385, EC 5.1.3.6). Catalysed by UDP-glucuronate 4-epimerase: BG454_15025.

CMP-KDO biosynthesis, ribulose-5P => CMP-KDO (module M00063, partly present)
1. D-Ribulose 5-phosphate => D-Arabinose 5-phosphate. Reaction R01530. No gene is listed for this step.
2. D-Arabinose 5-phosphate => 3-Deoxy-D-manno-octulosonate 8-phosphate. 3-Deoxy-D-manno-octulosonate 8-phosphate + Orthophosphate <=> Phosphoenolpyruvate + D-Arabinose 5-phosphate + H2O (R03254, EC 2.5.1.55). Catalysed by 2-dehydro-3-deoxyphosphooctonate aldolase (KDO 8-P synthase): BG454_02765.
3. 3-Deoxy-D-manno-octulosonate 8-phosphate => 3-Deoxy-D-manno-octulosonate. Reaction R03350. No gene is listed for this step.
4. 3-Deoxy-D-manno-octulosonate => CMP-3-deoxy-D-manno-octulosonate. CTP + 3-Deoxy-D-manno-octulosonate <=> Diphosphate + CMP-3-deoxy-D-manno-octulosonate (R03351, EC 2.7.7.38). Catalysed by 3-deoxy-manno-octulosonate cytidylyltransferase (CMP-KDO synthetase): BG454_02770, BG454_18155.

Further reactions
UDP-N-acetyl-alpha-D-glucosamine => UDP-2-acetamido-4-dehydro-2,6-dideoxyglucose. UDP-N-acetyl-alpha-D-glucosamine <=> UDP-2-acetamido-4-dehydro-2,6-dideoxyglucose + H2O (R10266, EC 4.2.1.135). Catalysed by UDP-N-acetylglucosamine 4,6-dehydratase: BG454_01455.
D-Glucose 1-phosphate => CDP-glucose. CTP + D-Glucose 1-phosphate <=> Diphosphate + CDP-glucose (R00956, EC 2.7.7.33). Catalysed by glucose-1-phosphate cytidylyltransferase: rfbF (BG454_07325).
1,6-Anhydro-N-acetyl-beta-muramate => N-Acetylmuramic acid 6-phosphate. ATP + 1,6-Anhydro-N-acetyl-beta-muramate + H2O <=> ADP + N-Acetylmuramic acid 6-phosphate (R12755, EC 2.7.1.170). Catalysed by anhydro-N-acetylmuramic acid kinase: BG454_11605.
UDP-glucose <=> UDP-alpha-D-galactose (R00291, EC 5.1.3.2). Catalysed by UDP-glucose 4-epimerase: BG454_17640, galE (BG454_18225).
alpha-D-Glucose 6-phosphate <=> D-Fructose 6-phosphate (R13199, EC 5.3.1.9). Catalysed by glucose-6-phosphate isomerase: BG454_12280.
D-Fructose => D-Fructose 6-phosphate. ATP + D-Fructose <=> ADP + D-Fructose 6-phosphate (R00760, EC 2.7.1.4). Catalysed by fructokinase: BG454_04305.

Modules complete in this genome
UDP-Glc biosynthesis, Glc => UDP-Glc (M00549)
dTDP-L-Rha biosynthesis, Glc-1P => dTDP-L-Rha (M00793)
UDP-GlcNAc biosynthesis, prokaryotes, Fru-6P => UDP-GlcNAc (M00909)
UDP-MurNAc biosynthesis, Fru-6P => UDP-MurNAc (M00995)
UDP-GlcA/GalA biosynthesis, UDP-Glc => UDP-GlcA => UDP-GalA (M00999)
GDP-Man biosynthesis, Fru-6P => GDP-Man (M01000)
